One subsystem of AGORA2 Oligella urethralis DNF00040, a genome-scale metabolic model of Oligella urethralis DNF00040, version 2.01: 12 reactions and 11 genes.
Reactions are grouped by the subsystem they have in other AGORA2 strains.

- N(2)-acetyl-L-ornithine + 2-Oxoglutarate <-> 2-acetamido-5-oxopentanoate + L-glutamate in the cytoplasm. acetylornithine transaminase (EC 2.6.1.11), encoded by HMPREF2130_RS07545. MetaNetX MNXR30610.
- ATP + L-glutamate -> ADP + L-Glutamate 5-phosphate in the cytoplasm. glutamate 5-kinase (EC 2.7.2.11), encoded by HMPREF2130_RS03475. MetaNetX MNXR32778.
- L-Glutamate 5-phosphate + H+ + NADPH <-> L-Glutamate 5-semialdehyde + NADP+ + phosphate in the cytoplasm. Glutamate-5-semialdehyde dehydrogenase, reversible (EC 1.2.1.41), encoded by HMPREF2130_RS09855. MetaNetX MNXR2454.
- N(2)-acetyl-L-ornithine + L-glutamate <-> N-acetyl-L-glutamate(2-) + Ornithine in the cytoplasm. ornithine transacetylase (EC 2.3.1.35), encoded by HMPREF2130_RS03495. MetaNetX MNXR32051.
- N-acetyl-L-glutamate(2-) + ATP -> N-acetyl-L-gamma-glutamyl phosphate(3-) + ADP in the cytoplasm. acetylglutamate kinase (EC 2.7.2.8), encoded by HMPREF2130_RS06615. MetaNetX MNXR382.
- L-arginine + H+ -> agmatinium(2+) + CO2 in the cytoplasm. arginine decarboxylase (EC 4.1.1.19), encoded by HMPREF2130_RS03410. MetaNetX MNXR778.
- 2-Oxoglutarate + erythro-4-hydroxy-L-glutamate(1-) -> 4-hydroxy-2-oxoglutarate(2-) + L-glutamate in the cytoplasm. L-Erythro-4-Hydroxyglutamate:2-Oxoglutarate Aminotransferase (EC 2.6.1.1), encoded by HMPREF2130_RS09690 or HMPREF2130_RS09780. MetaNetX MNXR33771.
- 5-Methylthioadenosine + H2O -> 5-Methylthio-D-ribose + Adenine in the cytoplasm. methylthioadenosine nucleosidase (EC 3.2.2.16), encoded by HMPREF2130_RS01205 and HMPREF2130_RS01205. MetaNetX MNXR3638.
- NADP+ + L-proline <-> 1-Pyrroline-5-carboxylate + 2 H+ + NADPH in the cytoplasm. L-ProlineNADP+ 5-oxidoreductase (EC 1.5.1.2), encoded by HMPREF2130_RS00705. MetaNetX MNXR7299.
- NAD+ + L-proline -> 1-Pyrroline-5-carboxylate + 2 H+ + NADH in the cytoplasm. L-ProlineNAD+ 5-Oxidoreductase (EC 1.5.1.2, 1.5.99.8), encoded by HMPREF2130_RS00705. Rhea 14108; KEGG R01248; MetaNetX MNXR102303.
- FAD + L-proline -> 1-Pyrroline-5-carboxylate + FADH2 + H+ in the cytoplasm. Proline Dehydrogenase (EC 1.5.-.-, 1.5.99.8), encoded by HMPREF2130_RS05875. KEGG R10507; MetaNetX MNXR103187.
- trans-4-hydroxy-L-proline + FAD <-> L-1-Pyrroline-3-hydroxy-5-carboxylate + FADH2 + H+ in the cytoplasm. Proline dehydrogenase (trans-4-Hydroxy-L-proline) (EC 1.5.99.8), encoded by HMPREF2130_RS05875. MetaNetX MNXR85051.

Subsystem: Arginine and proline metabolism